Faecalibacterium prausnitzii M21/2 (cgj-tang/MAMBO_MCMC_run): Anaplerotic Reactions
Organism: Faecalibacterium prausnitzii M21/2
3 reactions and 2 genes.
The model file names no subsystems; reactions are grouped by the subsystem or pathway that their identifiers have in BiGG, VMH, KEGG or MetaCyc, so a group may be only a fragment of its pathway.

- (S)-malate(2-) + NADP+ => CO2 + NADPH + pyruvate in the cytosol. malic enzyme (NADP) (EC 1.1.1.40), encoded by g.1374.peg.2691.
- H2O + Diphosphate => H+ + 2 phosphate in the cytosol. inorganic diphosphatase (EC 3.6.1.1), encoded by g.1374.peg.756.
- H2O + triphosphate(5-) => H+ + phosphate + Diphosphate in the cytosol. inorganic triphosphatase (EC 3.1.1.4), no gene assigned.

Genes: g.1374.peg.2691, g.1374.peg.756